AGORA2 Helicobacter pylori Hp P 25c: Inositol phosphate metabolism
Organism: Helicobacter pylori Hp P 25c
3 reactions and 4 genes.
Reactions are grouped by the subsystem they have in other AGORA2 strains.

reaction | equation | compartment | EC | gene rule | PMID
MI145PK: Inositol-1, 4, 5-Trisphosphate 3-Kinase | ATP + 1D-myo-inositol 1,4,5-trisphosphate(6-) -> ADP + H+ + 1D-myo-inositol 1,3,4,5-tetrakisphosphate(8-) | cytoplasm | - | AYS75_RS02175 or WP_000833863.1 | -
MINOHPPH: myo-Inositol-hexakisphosphate 6-phosphohydrolase | H2O + myo-inositol hexakisphosphate(12-) <-> myo-inositol 1,3,4,5,6-pentakisphosphate(10-) + phosphate | cytoplasm | - | AYS75_RS04120 | -
PMIPPT: ATP:1-phosphatidyl-1D-myo-inositol-4-phosphate 5-phosphotransferase | ATP + 1-phosphatidyl-1D-myo-inositol 4-phosphate(3-) <-> ADP + H+ + phosphatidylinositol 4,5-bisphosphate | cytoplasm | - | WP_001164295.1 | -